pyruvate fermentation to ethanol II in an organism or community that the file does not name
Subsystem of CG (cumbof/muODE), a genome-scale metabolic model of an organism or community that the file does not name. It holds 20 reactions and 14 genes.

1. pyruvate:thiamin diphosphate acetaldehydetransferase (decarboxylating), EC 2.2.1.6
   H+ + Pyruvate + TPP => CO2 + 2-Hydroxyethyl-ThPP  (cytosol)
   Genes: CP102272_1_4181 or CP102272_1_4575 or CP102272_1_4805 or CP102272_1_4824

2. Ethanol:NAD+ oxidoreductase, EC 1.1.1.1
   NAD + Ethanol <=> H+ + NADH + Acetaldehyde  (cytosol)
   Genes: CP102272_1_1549 or CP102272_1_1612 or CP102272_1_1655 or CP102272_1_22 or CP102272_1_2218 or CP102272_1_3946 or CP102272_1_874

3. Glycerol:NAD+ oxidoreductase, EC 1.1.1.1
   NAD + Glycerol <=> H+ + NADH + D-Glyceraldehyde  (cytosol)
   Genes: CP102272_1_1549 or CP102272_1_1612 or CP102272_1_1655 or CP102272_1_1776 or CP102272_1_22 or CP102272_1_2218 or CP102272_1_3946 or CP102272_1_4825 or CP102272_1_556 or CP102272_1_874

4. Retinol:NAD+ oxidoreductase, EC 1.1.1.1
   NAD + Retinol <=> H+ + NADH + Retinal  (cytosol)
   Genes: CP102272_1_1549 or CP102272_1_1612 or CP102272_1_1655 or CP102272_1_22 or CP102272_1_2218 or CP102272_1_3946 or CP102272_1_874

5. (R)-Mevalonate:NAD+ oxidoreductase, EC 1.1.1.1
   NADH + Mevaldate => NAD + Mevalonic acid  (cytosol)
   Genes: CP102272_1_1549 or CP102272_1_1612 or CP102272_1_1655 or CP102272_1_22 or CP102272_1_2218 or CP102272_1_3946 or CP102272_1_874

6. Propane-1,3-diol:NAD+ 1-oxidoreductase, EC 1.1.1.1
   H+ + NADH + Propanal <=> NAD + Optal  (cytosol)
   Genes: CP102272_1_1549 or CP102272_1_1612 or CP102272_1_1655 or CP102272_1_22 or CP102272_1_2218 or CP102272_1_3946 or CP102272_1_874

7. Phenylethylalcohol:NAD+ oxidoreductase, EC 1.1.1.1
   NAD + 2-phenylethanol <=> H+ + NADH + alpha-Tolualdehyde  (cytosol)
   Genes: CP102272_1_1549 or CP102272_1_1612 or CP102272_1_1655 or CP102272_1_22 or CP102272_1_2218 or CP102272_1_3946 or CP102272_1_874

8. 4-Hydroxyphenylethanol:NAD+ oxidoreductase, EC 1.1.1.1
   NAD + Tyrosol <=> H+ + NADH + 4-Hydroxyphenylacetaldehyde  (cytosol)
   Genes: CP102272_1_1549 or CP102272_1_1612 or CP102272_1_1655 or CP102272_1_22 or CP102272_1_2218 or CP102272_1_3946 or CP102272_1_874

9. rxn03282, EC 1.1.1.1
   NAD + 5beta-Cholestane-3alpha,7alpha,26-triol <=> H+ + NADH + 3alpha,7alpha-Dihydroxy-5beta-cholestan-26-al  (cytosol)
   Genes: CP102272_1_1549 or CP102272_1_1612 or CP102272_1_1655 or CP102272_1_22 or CP102272_1_2218 or CP102272_1_3946 or CP102272_1_874

10. 3,4-Dihydroxyphenylethyleneglycol:NAD+ oxidoreductase, EC 1.1.1.1
   NAD + 3,4-Dihydroxyphenylethyleneglycol <=> H+ + NADH + 3,4-Dihydroxymandelaldehyde  (cytosol)
   Genes: CP102272_1_1549 or CP102272_1_1612 or CP102272_1_1655 or CP102272_1_22 or CP102272_1_2218 or CP102272_1_3946 or CP102272_1_874

11. 3-Methylbutanol:NAD(P) oxidoreductase, EC 1.1.1.1
   NAD + Isoamyl alcohol <=> H+ + NADH + 3-Methylbutanal  (cytosol)
   Genes: CP102272_1_1549 or CP102272_1_1612 or CP102272_1_1655 or CP102272_1_22 or CP102272_1_2218 or CP102272_1_3946 or CP102272_1_874

12. 1-hydroxymethylnaphthalene:NAD+ oxidoreductase, EC 1.1.1.1
   NAD + 1-Naphthalenemethanol <=> H+ + NADH + 1-Naphthaldehyde  (cytosol)
   Genes: CP102272_1_1549 or CP102272_1_1612 or CP102272_1_1655 or CP102272_1_22 or CP102272_1_2218 or CP102272_1_3946 or CP102272_1_874

13. (2-naphthyl)methanol:NAD+ oxidoreductase, EC 1.1.1.1
   NAD + (2-Naphthyl)methanol <=> H+ + NADH + 2-Naphthaldehyde  (cytosol)
   Genes: CP102272_1_1549 or CP102272_1_1612 or CP102272_1_1655 or CP102272_1_22 or CP102272_1_2218 or CP102272_1_3946 or CP102272_1_874

14. Trichloroethanol:NAD+ oxidoreductase, EC 1.1.1.1
   H+ + NADH + Chloral hydrate => H2O + NAD + Trichloroethanol  (cytosol)
   Genes: CP102272_1_1549 or CP102272_1_1612 or CP102272_1_1655 or CP102272_1_22 or CP102272_1_2218 or CP102272_1_3946 or CP102272_1_874

15. alcophosphamide:NAD+ oxidoreductase, EC 1.1.1.1
   H+ + NADH + Aldophosphamide <=> NAD + Alcophosphamide  (cytosol)
   Genes: CP102272_1_1549 or CP102272_1_1612 or CP102272_1_1655 or CP102272_1_22 or CP102272_1_2218 or CP102272_1_3946 or CP102272_1_874

16. 2-phenyl-1,3-propanediol monocarbamate:NAD+ oxidoreductase, EC 1.1.1.1
   NAD + 2-Phenyl-1,3-propanediol monocarbamate <=> H+ + NADH + 3-Carbamoyl-2-phenylpropionaldehyde  (cytosol)
   Genes: CP102272_1_1549 or CP102272_1_1612 or CP102272_1_1655 or CP102272_1_22 or CP102272_1_2218 or CP102272_1_3946 or CP102272_1_874

17. 4-hydroxy-5-phenyltetrahydro-1,3-oxazin-2-one:NAD+ oxidoreductase, EC 1.1.1.1
   NAD + 4-Hydroxy-5-phenyltetrahydro-1,3-oxazin-2-one <=> H+ + NADH + 5-Phenyl-1,3-oxazinane-2,4-dione  (cytosol)
   Genes: CP102272_1_1549 or CP102272_1_1612 or CP102272_1_1655 or CP102272_1_22 or CP102272_1_2218 or CP102272_1_3946 or CP102272_1_874

18. 4-Methyl-2-oxopentanoate decarboxylase, EC 4.1.1.72
   H+ + 4MOP => CO2 + 3-Methylbutanal  (cytosol)

19. trans-3-Chloro-2-propene-1-ol:NAD+ oxidoreductase, EC 1.1.1.1
   NAD + trans-3-Chloro-2-propene-1-ol <=> H+ + NADH + 3-Chloroallyl aldehyde  (cytosol)
   Genes: CP102272_1_1549 or CP102272_1_1612 or CP102272_1_1655 or CP102272_1_22 or CP102272_1_2218 or CP102272_1_3946 or CP102272_1_874

20. cis-3-Chloro-2-propene-1-ol:NAD+ oxidoreductase, EC 1.1.1.1
   NAD + cis-3-Chloro-2-propene-1-ol <=> H+ + NADH + cis-3-Chloroallyl aldehyde  (cytosol)
   Genes: CP102272_1_1549 or CP102272_1_1612 or CP102272_1_1655 or CP102272_1_22 or CP102272_1_2218 or CP102272_1_3946 or CP102272_1_874